Biotin metabolism in Xanthomonas citri subsp. citri Aw12879
Subsystem of Path2Models BMID000000142287, a genome-scale metabolic model of Xanthomonas citri subsp. citri Aw12879. It holds 15 reactions and 17 genes.
The model assigns no subsystems; reactions are grouped by the KEGG pathway of their KEGG reaction, so a group may be only a fragment of its pathway. Arrows are two-way because the pipeline did not curate directions.

1. Biotinyl-5'-AMP:apo-[carboxylase] ligase (AMP-forming) (MNXR48741_i), EC 6.3.4.10, 6.3.4.11, 6.3.4.15, 6.3.4.9
   H(+) + AMP + Holo-[carboxylase] <=> biotinyl-5'-AMP + Apo-[carboxylase]  (intracellular)
   Genes: XCAW_00283
   KEGG R05145

2. biotin:CoA ligase (AMP-forming) (MNXR934_i), EC 6.2.1.11, 6.3.4.10, 6.3.4.11, 6.3.4.15, 6.3.4.9
   H(+) + ATP + biotin <=> diphosphate(3-) + biotinyl-5'-AMP  (intracellular)
   Genes: XCAW_00283
   KEGG R01074

3. 7,8-Diaminononanoate:carbon-dioxide cyclo-ligase (MNXR1455_i), EC 6.3.3.3
   3 H(+) + dethiobiotin(1-) + ADP + phosphate <=> 7,8-diaminononanoate cation + CO(2) + ATP  (intracellular)
   Genes: XCAW_04318
   KEGG R03182

4. 6-Carboxyhexanoyl-CoA:L-alanine C-carboxyhexanoyltransferase (decarboxylating) (MNXR733_i), EC 2.3.1.47
   H(+) + L-alanine zwitterion + pimeloyl-CoA(5-) <=> 8-amino-7-oxononanoic acid zwitterion + CoA + CO(2)  (intracellular)
   Genes: XCAW_00794
   KEGG R03210

5. S-Adenosyl-L-methionine:8-amino-7-oxononanoate aminotransferase (MNXR700_i), EC 2.6.1.62
   8-amino-7-oxononanoic acid zwitterion + S-adenosyl-L-methionine <=> 7,8-diaminononanoate cation + S-adenosyl-4-methylthio-2-oxobutanoate  (intracellular)
   Genes: XCAW_03354
   KEGG R03231

6. RXN-11484.c (MNXR61376_i), EC 2.3.1.47
   8-amino-7-oxononanoic acid zwitterion + CO(2) + holo-[acyl-carrier protein] <=> Pimelyl-[acyl-carrier protein] + L-alanine zwitterion  (intracellular)
   Genes: XCAW_00794
   KEGG R10124

7. pimelyl-[acyl-carrier protein] methyl ester hydrolase (MNXR9407_i), EC 3.1.1.85
   Pimelyl-[acyl-carrier protein] + methanol <=> Pimelyl-[acyl-carrier protein] methyl ester + H2O  (intracellular)
   Genes: XCAW_00792
   KEGG R09725

8. glutaryl-[acp]-methyl-ester:malonyl-[acyl-carrier protein] C-acyltransferase (decarboxylating) (MNXR61371_i), EC 2.3.1.179, 2.3.1.41
   CO(2) + holo-[acyl-carrier protein] + 3-Ketopimeloyl-[acp] methyl ester <=> carboxyacetyl-[acyl-carrier protein] + Glutaryl-[acp] methyl ester  (intracellular)
   Genes: XCAW_00214 or XCAW_04326 or XCAW_01229
   KEGG R10119

9. S-adenosyl-L-methionine:malonyl-CoA O-methyltransferase (MNXR61181_i), EC 2.1.1.197
   H(+) + S-adenosyl-L-homocysteine + Malonyl-[acp] methyl ester <=> S-adenosyl-L-methionine + carboxyacetyl-[acyl-carrier protein]  (intracellular)
   Genes: XCAW_00790 or XCAW_02374
   KEGG R09543

10. dethiobiotin:sulfur sulfurtransferase (MNXR59220_i), EC 2.8.1.6
   2 H(+) + dethiobiotin(1-) + 2 S-adenosyl-L-methionine + 2 e(-) + a sulfur acceptor <=> biotin + 2 5'-deoxyadenosine + 2 L-methionine zwitterion  (intracellular)
   Genes: XCAW_00796
   KEGG R01078

11. malonyl-[acyl-carrier protein]-methyl-ester:malonyl-[acyl-carrier protein] C-acyltransferase (MNXR61367_i), EC 2.3.1.179, 2.3.1.41
   CO(2) + holo-[acyl-carrier protein] + 3-Ketoglutaryl-[acp] methyl ester <=> carboxyacetyl-[acyl-carrier protein] + Malonyl-[acp] methyl ester  (intracellular)
   Genes: XCAW_00214 or XCAW_04326 or XCAW_01229
   KEGG R10115

12. 3-hydroxyglutaryl-[acp]-methyl-ester:NADP+ oxidoreductase (MNXR61368_i), EC 1.1.1.100
   H(+) + NADPH + 3-Ketoglutaryl-[acp] methyl ester <=> NADP(+) + 3-Hydroxyglutaryl-[acp] methyl ester  (intracellular)
   Genes: XCAW_00209 or XCAW_00471 or XCAW_00791 or XCAW_00844 or XCAW_01227
   KEGG R10116

13. 3-hydroxyglutaryl-[acp]-methyl-ester hydro-lyase (MNXR61369_i), EC 4.2.1.59
   H2O + Enoylglutaryl-[acp] methyl ester <=> 3-Hydroxyglutaryl-[acp] methyl ester  (intracellular)
   Genes: XCAW_02934
   KEGG R10117

14. 3-hydroxypimeloyl-[acp]-methyl-ester:NADP+ oxidoreductase (MNXR61372_i), EC 1.1.1.100
   H(+) + NADPH + 3-Ketopimeloyl-[acp] methyl ester <=> NADP(+) + 3-Hydroxypimeloyl-[acp] methyl ester  (intracellular)
   Genes: XCAW_00209 or XCAW_00471 or XCAW_00791 or XCAW_00844 or XCAW_01227
   KEGG R10120

15. 3-hydroxypimeloyl-[acp]-methyl-ester hydro-lyase (MNXR61373_i), EC 4.2.1.59
   H2O + Enoylpimeloyl-[acp] methyl ester <=> 3-Hydroxypimeloyl-[acp] methyl ester  (intracellular)
   Genes: XCAW_02934
   KEGG R10121